Terpenoid backbone biosynthesis in Desulfovibrio sp 6 1 46AFAA
Subsystem of AGORA2 Desulfovibrio sp 6 1 46AFAA, a genome-scale metabolic model of Desulfovibrio sp 6 1 46AFAA, version 2.01. It holds 13 reactions and 6 genes.

- Glyceraldehyde 3-phosphate + H+ + Pyruvate => CO2 + 1-deoxy-D-xylulose 5-phosphate in the cytosol. 1-deoxy-D-xylulose 5-phosphate synthase (EC 4.1.3.37), encoded by HMPREF1022_RS02130. MetaNetX MNXR55306.
- 1-deoxy-D-xylulose 5-phosphate + H+ + NADPH <=> 2-C-methyl-D-erythritol 4-phosphate + NADP+ in the cytosol. 1-deoxy-D-xylulose reductoisomerase, reversible (EC 1.1.1.267), encoded by HMPREF1022_RS08435. MetaNetX MNXR1818.
- 2-C-methyl-D-erythritol 4-phosphate + CTP + H+ => 4-(cytidine 5-diphospho)-2-C-methyl-D-erythritol + Diphosphate in the cytosol. 2-C-methyl-D-erythritol 4-phosphate cytidylyltransferase (EC 2.7.7.60), encoded by HMPREF1022_RS01955. MetaNetX MNXR69431.
- 4-(cytidine 5-diphospho)-2-C-methyl-D-erythritol + ATP => 2-phospho-4-(cytidine 5-diphospho)-2-C-methyl-D-erythritol + ADP + H+ in the cytosol. 4-(cytidine 5-diphospho)-2-C-methyl-D-erythritol kinase (EC 2.7.1.148), encoded by HMPREF1022_RS16925. MetaNetX MNXR1102.
- 2-phospho-4-(cytidine 5-diphospho)-2-C-methyl-D-erythritol => 2-C-methyl-D-erythritol 2,4-cyclodiphosphate + CMP in the cytosol. 2-C-methyl-D-erythritol 2,4-cyclodiphosphate synthase (EC 4.6.1.12), encoded by HMPREF1022_RS01955. MetaNetX MNXR3474.
- 2-C-methyl-D-erythritol 2,4-cyclodiphosphate + NADH => 1-hydroxy-2-methyl-2-(E)-butenyl 4-diphosphate + H2O + NAD+ in the cytosol. 2C-methyl-D-erythritol 2,4 cyclodiphosphate dehydratase (EC 1.17.7.1), encoded by HMPREF1022_RS02160. MetaNetX MNXR55700.
- 1-hydroxy-2-methyl-2-(E)-butenyl 4-diphosphate + H+ + NADH => Dimethylallyl diphosphate + H2O + NAD+ in the cytosol. 1-hydroxy-2-methyl-2-(E)-butenyl 4-diphosphate reductase (dmpp) (EC 1.17.1.2), encoded by HMPREF1022_RS10130. MetaNetX MNXR68731.
- 1-hydroxy-2-methyl-2-(E)-butenyl 4-diphosphate + H+ + NADPH <=> Dimethylallyl diphosphate + H2O + NADP+ in the cytosol. 4-hydroxy-3-methylbut-2-enyl diphosphate reductase (NADP), reversible (EC 1.17.1.2), encoded by HMPREF1022_RS10130. MetaNetX MNXR71767.
- 1-hydroxy-2-methyl-2-(E)-butenyl 4-diphosphate + H+ + NADH => H2O + Isopentenyl diphosphate + NAD+ in the cytosol. 1-hydroxy-2-methyl-2-(E)-butenyl 4-diphosphate reductase (ipdp) (EC 1.17.1.2), encoded by HMPREF1022_RS10130. MetaNetX MNXR55660.
- all-trans-Heptaprenyl diphosphate + Isopentenyl diphosphate => all-trans-Octaprenyl diphosphate + Diphosphate in the cytosol. all-trans-Heptaprenyltransferase (EC 2.5.1.90), no gene assigned. MetaNetX MNXR74518.
- all-trans-Hexaprenyl diphosphate + Isopentenyl diphosphate => all-trans-Heptaprenyl diphosphate + Diphosphate in the cytosol. trans-hexaprenyltranstransferase (EC 2.5.1.30), no gene assigned. MetaNetX MNXR69238.
- Farnesyl diphosphate + 3 Isopentenyl diphosphate => all-trans-Hexaprenyl diphosphate + 3 Diphosphate in the cytosol. Hexaprenyl-pyrophosphate-synthase (EC 2.5.1.83), no gene assigned. MetaNetX MNXR57406.
- 1-hydroxy-2-methyl-2-(E)-butenyl 4-diphosphate + H+ + NADPH => H2O + Isopentenyl diphosphate + NADP+ in the cytosol. isopentenyl-diphosphateNAD(P)+ oxidoreductase (EC 1.17.1.2), encoded by HMPREF1022_RS10130. MetaNetX MNXR57060.

Genes: HMPREF1022_RS16925, HMPREF1022_RS10130, HMPREF1022_RS08435, HMPREF1022_RS02130, HMPREF1022_RS02160, HMPREF1022_RS01955